One subsystem of Path2Models BMID000000141563, a genome-scale metabolic model of Rhodospirillum centenum (strain ATCC 51521 / SW): 2 reactions and 4 genes.
The model assigns no subsystems; reactions are grouped by the KEGG pathway of their KEGG reaction, so a group may be only a fragment of its pathway. Arrows are two-way because the pipeline did not curate directions.

reaction | equation | compartment | EC | gene rule | PMID
L-tyrosine:2-oxoglutarate aminotransferase | 2-oxoglutarate + L-tyrosine zwitterion <-> 3-(4-hydroxyphenyl)pyruvate + L-glutamate | intracellular | 2.6.1.1, 2.6.1.5, 2.6.1.57, 2.6.1.9 | RC1_1880 or RC1_4085 | -
Prephenate:NAD+ oxidoreductase(decarboxylating) | prephenate + NAD(+) <-> NADH(2-) + CO(2) + 3-(4-hydroxyphenyl)pyruvate | intracellular | 1.3.1.12, 1.3.1.43, 1.3.1.52 | RC1_4086 or MetaCyc_GHCM_4060_MONOMER | -

Genes: RC1_1880, RC1_4085, RC1_4086, MetaCyc_GHCM_4060_MONOMER

Subsystem: Novobiocin biosynthesis